1357994.3 (emmamglass/PATHGENN): Reactions with no subsystem
Organism: Campylobacter jejuni subsp. jejuni 00-2425
81 reactions and 85 genes.
Identifiers like mfo:Metfor_0144 are KEGG genes, often of other species, which seem to stand in for this genome's matching genes.

1. (FeFe)-hydrogenase (rxn35454_c), EC 1.12.7.2, 1.12.99.-
   2 Reducedferredoxin + 2 H+ <-> 2 Oxidizedferredoxin + H2  (cytosol)
   Genes: mfo:Metfor_0144 or atm:ANT_22050 or hala:Hrd1104_02775

2. 2-oxoglutarate synthase (rxn31312_c), EC 1.2.7.3
   CO2 + H+ + Succinyl-CoA + Reducedferredoxin <-> CoA + 2-Oxoglutarate + Oxidizedferredoxin  (cytosol)
   Genes: cje:Cj0537 or cje:Cj0536 or cji:CJSA_0505 or cje:Cj0535

3. Hydrogen-sulfide:ferredoxin oxidoreductase (rxn35488_c), EC 1.8.7.1
   7 H+ + Selenite + 6 Reducedferredoxin <-> 3 H2O + Selenide + 6 Oxidizedferredoxin  (cytosol)
   Genes: ppn:Palpr_1617

4. Hydrogen selenide:NADP+ oxidoreductase (rxn06418_c), EC 1.8.1.2
   3 H2O + 3 NADPH + Selenide <-> 3 NADP + 10 H+ + Selenite  (cytosol)

5. AMP,sulfite:(acceptor) oxidoreductase (rxn13994_c), EC 1.8.99.2
   AMP + 2 Cytochrome c3+ + Selenite <-> 2 Cytochrome c2+ + Adenylylselenate  (cytosol)
   Genes: amt:Amet_3494

6. Cytochrome C Oxidase (rxn33884_c), EC 1.7.2.1, 1.9.3.1
   4 Cytochrome c2+ + O2 + 4 H+ <-> 4 Cytochrome c3+ + 2 H2O  (cytosol)
   Genes: hhy:Halhy_4875 or shew:CKQ84_06780

7. Nitrite:(acceptor) oxidoreductase (rxn14173_c), EC 1.7.99.4
   H2O + Nitrite + 2 Cytochrome c3+ <-> Nitrate + 3 H+ + 2 Cytochrome c2+  (cytosol)
   Genes: cje:Cj0780

8. Nitrite:Nitrite Oxidoreductase (rxn16597_c), EC 1.7.6.1
   3 Nitrite <-> 2 NO + H2O + H+ + Nitrate  (cytosol)

9. rxn40643_c, EC 1.14.14.47
   4 O2 + 2 L-Arginine + 4 H+ + 3 Reduced-flavodoxins <-> 4 H2O + 2 Citrulline + 2 NO + 3 Oxidized-flavodoxins  (cytosol)

10. ATP:adenylylsulfate 3'-phosphotransferase (rxn03372_c), EC 2.7.1.25
   ATP + Adenylylselenate <-> 3'-Phosphoadenylylselenate + ADP + H+  (cytosol)
   Genes: taz:TREAZ_1731 or pmob:HG718_01310 or cad:Curi_c25190 or bju:BJ6T_83700 or ave:Arcve_1017

11. rxn41598_c, EC 1.18.6.2
   12 Reduced-ferredoxins + 40 H2O + 40 ATP + N2 <-> 12 Oxidized-ferredoxins + 40 ADP + 40 Phosphate + 2 NH3 + 26 H+ + 3 H2  (cytosol)

12. Pled (rxn26310_c), EC 2.7.7.65
   2 GTP <-> cdiGMP + 2 PPi + 2 H+  (cytosol)
   Genes: caby:Cabys_1654 or lsd:EMK97_18055 or had:CDV25_03565 or hmr:Hipma_0333 or tjr:TherJR_1765 or acaa:ACAN_0617 or gtl:EP073_05690 or dsf:UWK_03168 or slac:SKTS_23530 or micg:GJV80_17860 or swo:Swol_0600 or wen:wHa_01880 or paco:AACT_2886

13. Phosphodiesterase (Misleading) (rxn26073_c), EC 3.1.4.52
   H2O + cdiGMP <-> 5'-Phosphoguanylyl(3'->5')guanosine + H+  (cytosol)
   Genes: mad:HP15_p187g91 or psm:PSM_A1198 or scot:HBA18_16695 or sks:FCN78_13890 or amac:MASE_09290

14. Histidinol dehydrogenase (rxn28381_c), EC 1.1.1.23
   H2O + 2 NAD + L-Histidinol <-> 2 NADH + 3 H+ + L-Histidine  (cytosol)
   Genes: cje:Cj1598 or tpi:TREPR_3204

15. Protein biosynthesis (protein_rxn)
   0.5 L-Alanine + 0.25 L-Arginine + 0.5 L-Asparagine + 0.5 L-Aspartate + 0.05 L-Cysteine + 0.25 L-Glutamine + 0.5 L-Glutamate + 0.5 Glycine + 0.05 L-Histidine + 0.5 L-Isoleucine + 0.5 L-Leucine + 0.5 L-Lysine + 0.25 L-Methionine + 0.5 L-Phenylalanine + 0.25 L-Proline + 0.5 L-Serine + 0.5 L-Threonine + 0.05 L-Tryptophan + 0.25 L-Tyrosine + 0.5 L-Valine + H2O + 20 ATP -> Protein biosynthesis + 20 ADP + 20 Phosphate  (cytosol)

16. Biomass Reaction (biomass_GmNeg)
   0.4 Protein biosynthesis + 0.15 RNA transcription + 0.05 DNA replication + 0.05 Lipid + 0.2 Cofactor Pool + 20 H2O + 20 ATP -> Biomass + 20 ADP + 20 Phosphate  (cytosol)

17. [enzyme]-S-sulfanylcysteine:tRNA-uridine sulfurtransferase(ATP-hydrolysing) (rxn14132_c), EC 2.8.1.4
   tRNA uridine + C15812 + ATP <-> tRNA containing s2U + C15811 + PPi + AMP  (cytosol)
   Genes: loki:Lokiarch_10700 or cje:Cj1633 or cje:Cj0053c

18. Udp-N-Acetyl-D-Galactosamine:D-Glucuronyl-N-Acetyl-1,3-Beta-D-Galactosaminylproteoglycan Beta-1,4-N-Acetylgalactosaminyltransferase (rxn06741_c), EC 2.4.1.175
   D-Glucuronyl-N-acetyl-1,3-beta-D-galactosaminylproteoglycan + UDP-N-acetyl-D-galactosamine <-> N-Acetyl-beta-D-galactosaminyl-1,4-beta-D-glucuronyl-N-acetyl-1,3- beta-D-galactosaminylproteoglycan + UDP  (cytosol)
   Genes: fbl:Fbal_0446 or ag:BAC00523 or this:HZT40_01845

19. (S)-2-Acetolactate pyruvate-lyase (carboxylating) (rxn34626_c), EC 2.2.1.6
   2-Hydroxyethyl-ThPP + Pyruvate <-> TPP + (2S)-2-hydroxy-2-methyl-3-oxobutanoate  (cytosol)
   Genes: cje:Cj0574 or cje:Cj0575

20. (S)-2-Aceto-2-hydroxybutanoate pyruvate-lyase (carboxylating) (rxn31792_c), EC 2.2.1.6
   2-Oxobutyrate + 2-Hydroxyethyl-ThPP <-> 2-Aceto-2-hydroxybutanoate + TPP  (cytosol)
   Genes: cje:Cj0574 or cje:Cj0575

21. 2-Acetolactate pyruvate-lyase (carboxylating) (rxn33391_c), EC 2.2.1.6
   Pyruvate + 2-Hydroxyethyl-ThPP <-> TPP + ALCTT  (cytosol)
   Genes: cje:Cj0574 or cje:Cj0575

22. CTP:tRNA cytidylyltransferase (rxn16221_c), EC 2.7.7.72
   tRNA with a 3' cytidine + CTP <-> tRNA with a 3' CC + PPi + H+  (cytosol)
   Genes: cje:Cj0789

23. ATP:tRNA adenylyltransferase (rxn16223_c), EC 2.7.7.72
   tRNA with a 3' CC + ATP <-> tRNA with a 3' CCA end + PPi + H+  (cytosol)
   Genes: cje:Cj0789

24. Plastoquinol:oxidized-plastocyanin oxidoreductase (rxn12059_c), EC 1.10.9.1
   Plastoquinol-9 + 2 Oxidized plastocyanin <-> Plastoquinone A + 2 Reduced plastocyanin + 2 H+  (cytosol)
   Genes: gme:Gmet_1922

25. Plastoquinol:oxidized-plastocyanin oxidoreductase (rxn11995_c), EC 1.10.9.1
   Plastoquinol-1 + 2 Oxidized plastocyanin <-> Plastoquinone-1 + 2 H+ + 2 Reduced plastocyanin  (cytosol)
   Genes: gme:Gmet_1922

26. 3-Methyl-2-Oxobutanoate:Lipoamide Oxidoreductase(Decarboxylating And Acceptor-2-Methylpropanoylating) (rxn30541_c), EC 1.2.4.4
   Lipoamide + H+ + 3-Methyl-2-oxobutanoate -> S-(2-Methylpropionyl)-dihydrolipoamide + CO2  (cytosol)
   Genes: nba:CUN60_05185 or sta:STHERM_c19760

27. 2-oxoisovalerate dehydrogenase, putative / 3-methyl-2-oxobutanoate dehydrogenase, putative / branched-chain alpha-keto acid dehydrogenase E1 alpha subunit, putative (rxn31250_c), EC 1.2.4.4
   2-Oxo-3-methylvalerate + H+ + Lipoamide <-> S-(2-Methylbutanoyl)-dihydrolipoamide + CO2  (cytosol)
   Genes: nba:CUN60_05185 or sta:STHERM_c19760

28. ATP:N-acetyl-D-glucosamine 1-phosphotransferase (rxn15882_c), EC 2.7.1.162
   N-Acetyl-beta-D-glucosamine + ATP <-> 2-acetamido-2-deoxy-1-O-phosphonato-alpha-D-glucopyranose + ADP + H+  (cytosol)
   Genes: pleo:OHA_1_02959

29. tRNA containing 5-carboxymethylaminomethyl-2-thiouridine:oxygenoxidoreductase (rxn13976_c), EC 1.5.3.-
   tRNA containing cnm5s2U + H2O + O2 <-> tRNA containing 5-aminomethyl-2-thiouridine + H2O2 + Glyoxalate  (cytosol)
   Genes: cje:Cj1268c

30. S-adenosyl-L-methionine:tRNA 5-methylaminomethyl-2-thiouridinemethyltransferase (rxn14216_c), EC 2.1.1.61
   tRNA containing 5-aminomethyl-2-thiouridine + S-Adenosyl-L-methionine <-> tRNA containing 5-methylaminomethyl-2-thiouridylate + S-Adenosyl-homocysteine + H+  (cytosol)
   Genes: cje:Cj1268c

31. precorrin-6Y C5,15-methyltransferase (decarboxylating) (rxn04051_c), EC 2.1.1.132
   Cobalt-precorrin 6B + 2 S-Adenosyl-L-methionine <-> Cobalt-precorrin 8 + CO2 + 2 S-Adenosyl-homocysteine + H+  (cytosol)
   Genes: mmx:MmarC6_1451

32. 3'(2'),5'-BISPHOSPHATE-NUCLEOTIDASE-RXN (rxn32810_c), EC 3.1.3.7
   Adenosine 3-5-bisphosphate + H2O -> Phosphate + AMP  (cytosol)
   Genes: cji:CJSA_1591 or bcp:BLBCPU_438 or kst:KSMBR1_2007 or dal:Dalk_2742

33. UDP-N-acetyl-D-glucosamine:protein-O-beta-N-acetyl-D-glucosaminyl transferase (rxn16520_c), EC 2.4.1.255
   [Protein]-L-serine + UDP-N-acetylglucosamine <-> [Protein]-3-O-(N-acetyl-D-glucosaminyl)-L-serine + UDP  (cytosol)
   Genes: htq:FRZ44_11400

34. Aconitate Hydratase, Glyoxysome (rxn35518_c), EC 4.2.1.3
   Citrate <-> Isocitrate  (cytosol)
   Genes: cje:Cj0835c

35. O3-Acetyl-L-serine acetate-lyase (adding hydrogen sulfide) (rxn33241_c), EC 2.5.1.47, 2.5.1.49
   H2S2O3 + O-Acetyl-L-serine + trdrd <-> Acetate + L-Cysteine + trdox + H+ + Sulfite  (cytosol)
   Genes: cjej:N564_01723 or cje:Cj0912c

36. Hydrogen Sulfide Nadp Oxidoreductase (rxn31408_c)
   3 H2O + NADP + H2S <-> NADPH + 5 H+ + Sulfite  (cytosol)
   Genes: mdr:MDOR_23490

37. Os03g0599800 protein (rxn21936_c), EC 5.4.99.30
   UDP-L-arabinofuranose <-> UDP-L-arabinose  (cytosol)
   Genes: cje:Cj1439c

38. N-Acetylmuramoyl-Ala amidohydrolase (rxn02875_c), EC 3.5.1.28
   N-Acetylmuramoyl-Ala + H2O <-> N-Acetyl-D-muramoate + L-Alanine  (cytosol)
   Genes: thet:F1847_00260 or cje:Cj1269c or cth:Cthe_0605

39. tRNA-guanine:queuine tRNA-ribosyltransferase (rxn06485_c), EC 2.4.2.29
   Base Q + tRNA guanine <-> tRNA queuine + Guanine  (cytosol)
   Genes: cje:Cj1010 or psf:PSE_3210

40. Acetaldehyde oxime hydro-lyase (rxn02030_c), EC 4.99.1.5
   Aldoxime <-> R-CN + H2O  (cytosol)
   Genes: noh:G5V57_16060

41. Malate Oxidase (rxn20161_c), EC 1.1.3.3
   O2 + L-Malate -> H2O2 + Oxaloacetate  (cytosol)
   Genes: cje:Cj0393c

42. dTDPglucose 4-epimerase (rxn32605_c), EC 5.1.3.2
   dTDPglucose <-> dTDP-galactose  (cytosol)
   Genes: cje:Cj1131c

43. glutathione-disulfide reductase (rxn34789_c), EC 1.8.1.7
   NADH + H+ + Oxidized glutathione <-> NAD + 2 GSH  (cytosol)
   Genes: llm:llmg_2331

44. 4-(phosphonooxy)threonine:NAD oxidoreductase (rxn11663_c), EC 1.1.1.262
   NAD + 4-(Phosphonooxy)-threonine -> NADH + CO2 + 3-Amino-2-oxopropyl phosphate  (cytosol)
   Genes: rhj:HZY79_12550 or cje:Cj1239

45. Methanol Hydrogen Peroxide Oxidoreductase (rxn31397_c), EC 1.11.1.21, 1.11.1.6, 1.11.1.7
   Methanol + H2O2 -> Formaldehyde + 2 H2O  (cytosol)
   Genes: cje:Cj1385

46. Monocarboxylic acid amide amidohydrolase (rxn06522_c), EC 3.5.1.4
   Monocarboxylic acid amide + H2O <-> NH3 + Carboxylic acid  (cytosol)
   Genes: vei:Veis_0353 or lagg:B0E33_10030

47. NADH:(quinone-acceptor) oxidoreductase (rxn06429_c), EC 1.6.5.2
   Vitamin K + NADH + H+ <-> Reduced Vitamin K + NAD  (cytosol)
   Genes: meth:MBMB1_1731

48. UDP-glucose:ditrans,octacis-undecaprenyl-phosphate glucose phosphotransferase (rxn16485_c), EC 2.7.8.31
   (2Z,6Z,10Z,14Z,18Z,22Z,26Z,30Z,34E,38E)-3,7,11,15,19,23,27,31,35,39,43-undecamethyltetratetraconta-2,6,10,14,18,22,26,30,34,38,42-undecaen-1-yl phosphate + UDP-glucose <-> alpha-D-Glucopyranosyl-diphospho-ditrans,octacis-undecaprenol + UMP  (cytosol)
   Genes: bbt:BBta_1068

49. Atp:L-Selenomethione S-Adenosyltransferase (rxn03264_c), EC 2.5.1.6
   H2O + ATP + Selenomethionine <-> Se-Adenosylselenomethionine + Phosphate + PPi + H+  (cytosol)
   Genes: cje:Cj1096c

50. 1.3.1.10-RXN (rxn37889_c), EC 1.3.1.104, 1.3.1.39
   Acyl-[acyl-carrier protein] + NADP <-> trans-2,3-Dehydroacyl-[acyl-carrier protein] + NADPH + H+  (cytosol)
   Genes: cje:Cj1400c

51. Acylphosphatase (rxn34191_c), EC 3.6.1.7
   H2O + 1,3-Bisphospho-D-glycerate -> Phosphate + H+ + 3-Phosphoglycerate  (cytosol)
   Genes: laca:LAC1533_1324

52. Udp Glucose Nad 6 Oxidoreductase (rxn31394_c)
   H2O + NAD + UDP-glucose -> NADH + 4 H+ + UDPglucuronate  (cytosol)
   Genes: cje:Cj1441c

53. Alpha-D-Glucuronate:N-Acetyl-Beta-D-Galactosaminyl-(1->4)-Beta-D-Glucuronosyl-Proteoglycan 3-Beta-Glucuronosyltransferase (rxn07241_c), EC 2.4.1.226
   N-Acetyl-beta-D-galactosaminyl-(1->4)-beta-D- glucuronosylproteoglycan + UDPglucuronate <-> beta-D-Glucuronosyl-(1->3)-N-acetyl-beta-D-galactosaminyl-(1->4)- beta-D-glucuronosylproteoglycan + UDP  (cytosol)
   Genes: fbl:Fbal_0446 or ag:BAC00523 or this:HZT40_01845

54. diacylglycerol kinase (n-C16:0) (rxn34879_c), EC 2.7.1.107
   1,2-Diacyl-sn-glycerol dihexadecanoyl + ATP <-> ADP + 1,2-dihexadecanoyl-sn-glycerol 3-phosphate  (cytosol)

55. Phospholipase A1 (phosphatidate, n-C16:0) (periplasm) (rxn09126_c), EC 3.1.1.32
   1,2-dihexadecanoyl-sn-glycerol 3-phosphate + H2O <-> Palmitate + 2-hexadecanoyl-sn-glycerol 3-phosphate + H+  (cytosol)

56. Lysophospholipase L2 (2-acylglycerophosphotidate, n-C16:0) (rxn08820_c), EC 3.1.1.5
   H2O + 2-hexadecanoyl-sn-glycerol 3-phosphate <-> 2 H+ + Glycerol-3-phosphate + Palmitate  (cytosol)

57. Phosphatidylglycerol synthase (n-C14:0) (rxn09109_c), EC 2.7.8.5
   CDP-1,2-ditetradecanoylglycerol + Glycerol-3-phosphate <-> Phosphatidylglycerophosphate ditetradecanoyl + CMP  (cytosol)

58. Lipid composition (lipid_rxn)
   0.005 Phosphatidylglycerophosphate dihexadecanoyl + 0.005 Phosphatidylglycerol dioctadecanoyl + 0.005 Diglucosyl-1,2 dimyristoylglycerol + 0.005 Monoglucosyl-1,2 dimyristoylglycerol + 0.005 Phosphatidylglycerophosphate ditetradecanoyl + 0.005 Diglucosyl-1,2 dipalmitoylglycerol + 0.005 Monoglucosyl-1,2 dipalmitoylglycerol -> Lipid  (cytosol)

59. Lysophospholipase L1 (2-acylglycerophosphotidate, n-C18:0) (periplasm) (rxn08801_c), EC 3.1.1.5
   H2O + 1-octadecanoyl-sn-glycerol 3-phosphate <-> H+ + Glycerol-3-phosphate + ocdca  (cytosol)

60. Phosphatidylglycerol synthase (n-C16:0) (rxn09111_c), EC 2.7.8.5
   Glycerol-3-phosphate + CDP-1,2-dihexadecanoylglycerol <-> CMP + Phosphatidylglycerophosphate dihexadecanoyl  (cytosol)

61. Lysophospholipase L2 (2-acylglycerophosphotidate, n-C14:0) (rxn08818_c), EC 3.1.1.5
   H2O + 2-tetradecanoyl-sn-glycerol 3-phosphate <-> 2 H+ + Glycerol-3-phosphate + Myristic acid  (cytosol)

62. Phospholipase A1 (phosphatidate, n-C14:0) (periplasm) (rxn09124_c), EC 3.1.1.32
   H2O + 1,2-ditetradecanoyl-sn-glycerol 3-phosphate <-> Myristic acid + 2-tetradecanoyl-sn-glycerol 3-phosphate + H+  (cytosol)

63. Phospholipase A2 (phosphatidate, n-C18:0) (periplasm) (rxn09149_c), EC 3.1.1.4
   1,2-dioctadecanoyl-sn-glycerol 3-phosphate + H2O <-> ocdca + 1-octadecanoyl-sn-glycerol 3-phosphate + 2 H+  (cytosol)

64. CDP-Diacylglycerol pyrophostatase (n-C16:0) (rxn08202_c), EC 3.6.1.26
   CDP-1,2-dihexadecanoylglycerol + H2O <-> CMP + H+ + 1,2-dihexadecanoyl-sn-glycerol 3-phosphate  (cytosol)

65. diacylglycerol kinase (n-C14:0) (rxn08295_c), EC 2.7.1.107
   1,2-Diacyl-sn-glycerol ditetradecanoyl + ATP <-> 1,2-ditetradecanoyl-sn-glycerol 3-phosphate + ADP  (cytosol)

66. CDP-Diacylglycerol pyrophostatase (n-C14:0) (rxn08200_c), EC 3.6.1.26
   CDP-1,2-ditetradecanoylglycerol + H2O <-> CMP + H+ + 1,2-ditetradecanoyl-sn-glycerol 3-phosphate  (cytosol)

67. Fatty acid oxidation (octadecanoate) (rxn10106_c)
   8 NADH + PPi + AMP + 9 Acetyl-CoA + 9 H+ + 8 FADH2 -> 8 H2O + ATP + 8 NAD + 9 CoA + 8 FAD + ocdca  (cytosol)

68. Cofactor Pool (cofactor_rxn)
   0.005 Folate + 0.005 Mn2+ + 0.005 Mg + 0.005 K+ + 0.005 Cl- + 0.005 BIOT + 0.005 PAN + 0.005 Pyridoxol + 0.005 Nicotinamide + 0.005 ABEE + 0.005 Riboflavin + 0.005 Thiamin + 0.005 Co2+ + 0.005 Na+ + 0.005 Ca2+ + 0.005 Fe2+ + 0.005 Acetyl-CoA + 0.0005 CoA + 0.0005 FAD + 0.005 NAD + 0.005 NADH + 0.005 NADP + 0.005 NADPH + 0.005 ATP + 0.005 ADP + 0.5 Phosphate + 0.005 PPi + 0.005 GTP + 0.005 GDP -> Cofactor Pool  (cytosol)

69. Sodium Pump (rxn18910_c), EC 3.6.3.9, 7.2.2.l
   H2O [extracellular] + ATP [cytosol] + 2 K+ [extracellular] + 3 Na+ [extracellular] <-> ADP [cytosol] + Phosphate [cytosol] + H+ [cytosol] + 2 K+ [cytosol] + 3 Na+ [cytosol]

70. myristoyl-UDP-glucosyltransferase (monoglucosyl) (rxn10281_c)
   UDP-glucose + 1,2-Diacyl-sn-glycerol ditetradecanoyl <-> UDP + Monoglucosyl-1,2 dimyristoylglycerol  (cytosol)

71. myristoyl-UDP-glucosyltransferase (diglucosyl) (rxn10272_c)
   UDP-glucose + Monoglucosyl-1,2 dimyristoylglycerol <-> UDP + Diglucosyl-1,2 dimyristoylglycerol  (cytosol)

72. palmitoyl-UDP-glucosyltransferase (monoglucosyl) (rxn10280_c)
   UDP-glucose + 1,2-Diacyl-sn-glycerol dihexadecanoyl <-> UDP + Monoglucosyl-1,2 dipalmitoylglycerol  (cytosol)

73. palmitoyl-UDP-glucosyltransferase (diglucosyl) (rxn10271_c)
   Monoglucosyl-1,2 dipalmitoylglycerol + UDP-glucose <-> Diglucosyl-1,2 dipalmitoylglycerol + UDP  (cytosol)

74. DNA replication (dna_rxn)
   dATP + 0.5 dCTP + TTP + 0.5 dGTP + 4 ATP + H2O -> DNA replication + 4 ADP + 4 Phosphate + PPi  (cytosol)

75. Fatty acid oxidation (tetradecanoate) (rxn10105_c)
   6 NADH + PPi + AMP + 7 Acetyl-CoA + 7 H+ + 6 FADH2 -> 6 H2O + ATP + 6 NAD + 7 CoA + 6 FAD + Myristic acid  (cytosol)

76. RNA transcription (rna_rxn)
   0.5 CTP + 0.5 UTP + 2 ATP + 0.5 GTP + H2O -> RNA transcription + 2 ADP + 2 Phosphate + PPi  (cytosol)

77. Fatty acid oxidation (n-C16:0) (rxn10104_c)
   7 NADH + PPi + AMP + 8 Acetyl-CoA + 8 H+ + 7 FADH2 -> 7 H2O + ATP + 7 NAD + 8 CoA + 7 FAD + Palmitate  (cytosol)

78. biotin carboxylase (rxn34708_c), EC 6.3.4.14
   ATP + H2CO3 + Holo-[carboxylase] <-> Carboxybiotin-carboxyl-carrier protein + ADP + Phosphate + H+  (cytosol)
   Genes: cje:Cj1290c

79. Acetyl-Coa Carboxylase (Biotin-Dependent) (rxn34705_c), EC 6.4.1.2
   Acetyl-CoA + Carboxybiotin-carboxyl-carrier protein <-> Malonyl-CoA + Holo-[carboxylase]  (cytosol)
   Genes: cje:Cj0443 or cje:Cj0127c

80. cardiolipin hydrolase (periplasm, n-C18:0) (rxn08224_c)
   cardiolipin tetraoctadecanoyl + H2O <-> 1,2-dioctadecanoyl-sn-glycerol 3-phosphate + Phosphatidylglycerol dioctadecanoyl  (cytosol)

81. cardiolipin synthase (periplasmic, n-C18:0) (rxn08231_c)
   2 Phosphatidylglycerol dioctadecanoyl <-> Glycerol + cardiolipin tetraoctadecanoyl  (cytosol)